# Purine metabolism - Escherichia coli K-12 W3110
KEGG pathway ecj00230
Organism: Escherichia coli K-12 W3110 (Prokaryotes > Bacteria > Enterobacteria > Escherichia)
Projected from a reference pathway through KEGG orthologs, so not all of it need apply to this organism.
Class: Metabolism > Nucleotide metabolism

De novo purine biosynthesis, PRPP + glutamine => IMP (module M00048, complete in this genome)
1) 5-Phospho-alpha-D-ribose 1-diphosphate + L-Glutamine => 5-Phosphoribosylamine. 5-Phosphoribosylamine + Diphosphate + L-Glutamate <=> L-Glutamine + 5-Phospho-alpha-D-ribose 1-diphosphate + H2O (R01072, EC 2.4.2.14). Catalysed by amidophosphoribosyltransferase: purF (JW2309).
2) 5-Phosphoribosylamine => 5'-Phosphoribosylglycinamide. ATP + 5-Phosphoribosylamine + Glycine <=> ADP + Orthophosphate + 5'-Phosphoribosylglycinamide (R04144, EC 6.3.4.13). Catalysed by phosphoribosylamine---glycine ligase: purD (JW3969).
3) 5'-Phosphoribosylglycinamide => 5'-Phosphoribosyl-N-formylglycinamide. 10-Formyltetrahydrofolate + 5'-Phosphoribosylglycinamide <=> Tetrahydrofolate + 5'-Phosphoribosyl-N-formylglycinamide (R04325, EC 2.1.2.2). Catalysed by phosphoribosylglycinamide formyltransferase 1: purN (JW2485). Alternatively: Formate + ATP + 5'-Phosphoribosylglycinamide <=> ADP + Orthophosphate + 5'-Phosphoribosyl-N-formylglycinamide (R06974, EC 6.3.1.21). Catalysed by phosphoribosylglycinamide formyltransferase 2: purT (JW1838).
4) 5'-Phosphoribosyl-N-formylglycinamide => 2-(Formamido)-N1-(5'-phosphoribosyl)acetamidine. ATP + 5'-Phosphoribosyl-N-formylglycinamide + L-Glutamine + H2O <=> ADP + Orthophosphate + 2-(Formamido)-N1-(5'-phosphoribosyl)acetamidine + L-Glutamate (R04463, EC 6.3.5.3). Catalysed by phosphoribosylformylglycinamidine synthase: purL (JW2541).
5) 2-(Formamido)-N1-(5'-phosphoribosyl)acetamidine => Aminoimidazole ribotide. ATP + 2-(Formamido)-N1-(5'-phosphoribosyl)acetamidine <=> ADP + Orthophosphate + Aminoimidazole ribotide (R04208, EC 6.3.3.1). Catalysed by phosphoribosylformylglycinamidine cyclo-ligase: purM (JW2484).
6) Aminoimidazole ribotide => 5-Carboxyamino-1-(5-phospho-D-ribosyl)imidazole. ATP + Aminoimidazole ribotide + HCO3- <=> ADP + Orthophosphate + 5-Carboxyamino-1-(5-phospho-D-ribosyl)imidazole (R07404, EC 6.3.4.18). Catalysed by 5-(carboxyamino)imidazole ribonucleotide synthase: purK (JW0511).
7) 5-Carboxyamino-1-(5-phospho-D-ribosyl)imidazole <=> 1-(5-Phospho-D-ribosyl)-5-amino-4-imidazolecarboxylate (R07405, EC 5.4.99.18). Catalysed by 5-(carboxyamino)imidazole ribonucleotide mutase: purE (JW0512).
8) 1-(5-Phospho-D-ribosyl)-5-amino-4-imidazolecarboxylate <=> 1-(5'-Phosphoribosyl)-5-amino-4-(N-succinocarboxamide)-imidazole. ATP + 1-(5-Phospho-D-ribosyl)-5-amino-4-imidazolecarboxylate + L-Aspartate <=> ADP + Orthophosphate + 1-(5'-Phosphoribosyl)-5-amino-4-(N-succinocarboxamide)-imidazole (R04591, EC 6.3.2.6). Catalysed by phosphoribosylaminoimidazole-succinocarboxamide synthase: purC (JW2461).
9) 1-(5'-Phosphoribosyl)-5-amino-4-(N-succinocarboxamide)-imidazole <=> 1-(5'-Phosphoribosyl)-5-amino-4-imidazolecarboxamide. 1-(5'-Phosphoribosyl)-5-amino-4-(N-succinocarboxamide)-imidazole <=> Fumarate + 1-(5'-Phosphoribosyl)-5-amino-4-imidazolecarboxamide (R04559, EC 4.3.2.2). Catalysed by adenylosuccinate lyase: purB (JW1117).
10) 1-(5'-Phosphoribosyl)-5-amino-4-imidazolecarboxamide => 1-(5'-Phosphoribosyl)-5-formamido-4-imidazolecarboxamide. 10-Formyltetrahydrofolate + 1-(5'-Phosphoribosyl)-5-amino-4-imidazolecarboxamide <=> Tetrahydrofolate + 1-(5'-Phosphoribosyl)-5-formamido-4-imidazolecarboxamide (R04560, EC 2.1.2.3). Catalysed by phosphoribosylaminoimidazolecarboxamide formyltransferase / IMP cyclohydrolase: purH (JW3970).
11) 1-(5'-Phosphoribosyl)-5-formamido-4-imidazolecarboxamide <=> IMP. IMP + H2O <=> 1-(5'-Phosphoribosyl)-5-formamido-4-imidazolecarboxamide (R01127, EC 3.5.4.10). Catalysed by phosphoribosylaminoimidazolecarboxamide formyltransferase / IMP cyclohydrolase: purH.

Adenine ribonucleotide degradation, AMP => Urate (module M00958, complete in this genome)
1) AMP => IMP. Reaction R00181. No gene is listed for this step.
2) IMP => Inosine. IMP + H2O <=> Inosine + Orthophosphate (R01126, EC 3.1.3.5, 3.1.3.-). Catalysed by 5'-nucleotidase: nagD (JW0661); 5'/3'-nucleotidase: surE (JW2714); 5'-nucleotidase / UDP-sugar diphosphatase: ushA (JW0469); GMP/IMP 5'-nucleotidase: yrfG (JW5865).
3) From the substrate of step 1: AMP => Adenosine. AMP + H2O <=> Adenosine + Orthophosphate (R00183, EC 3.1.3.5). Catalysed by 5'-nucleotidase: nagD; 5'/3'-nucleotidase: surE; 5'-nucleotidase / UDP-sugar diphosphatase: ushA.
4) Adenosine => Inosine. Adenosine + H2O <=> Inosine + Ammonia (R01560, EC 3.5.4.4). Catalysed by adenosine deaminase: add (JW1615); purine-nucleoside/S-methyl-5'-thioadenosine phosphorylase / adenosine deaminase: yfiH (JW2575).
5) Inosine <=> Hypoxanthine. Inosine + Orthophosphate <=> Hypoxanthine + alpha-D-Ribose 1-phosphate (R01863, EC 2.4.2.1). Catalysed by purine-nucleoside phosphorylase: xapA (JW2398); purine-nucleoside phosphorylase: deoD (JW4347); purine-nucleoside/S-methyl-5'-thioadenosine phosphorylase / adenosine deaminase: yfiH; purine/pyrimidine-nucleoside phosphorylase: yaiE (JW0382).
6) Hypoxanthine => Xanthine. Hypoxanthine + NAD+ + H2O <=> Xanthine + NADH + H+ (R01768, EC 1.17.1.4). Catalysed by xanthine dehydrogenase molybdenum-binding subunit: xdhA (JW5462); xanthine dehydrogenase YagR molybdenum-binding subunit: yagR (JW0278); xanthine dehydrogenase YagS FAD-binding subunit: yagS (JW0279); xanthine dehydrogenase FAD-binding subunit: xdhB (JW2835); xanthine dehydrogenase iron-sulfur-binding subunit: xdhC (JW2836); xanthine dehydrogenase YagT iron-sulfur-binding subunit: yagT (JW0280).
7) Xanthine => Urate. Xanthine + NAD+ + H2O <=> Urate + NADH + H+ (R02103, EC 1.17.1.4). Catalysed by xanthine dehydrogenase molybdenum-binding subunit: xdhA; xanthine dehydrogenase YagR molybdenum-binding subunit: yagR; xanthine dehydrogenase YagS FAD-binding subunit: yagS; xanthine dehydrogenase FAD-binding subunit: xdhB; xanthine dehydrogenase iron-sulfur-binding subunit: xdhC; xanthine dehydrogenase YagT iron-sulfur-binding subunit: yagT.

Guanine ribonucleotide biosynthesis, IMP => GDP,GTP (module M00050, complete in this genome)
1) IMP => Xanthosine 5'-phosphate. IMP + NAD+ + H2O <=> Xanthosine 5'-phosphate + NADH + H+ (R01130, EC 1.1.1.205). Catalysed by IMP dehydrogenase: guaB (JW5401).
2) Xanthosine 5'-phosphate => GMP. ATP + Xanthosine 5'-phosphate + Ammonia <=> AMP + Diphosphate + GMP (R01230, EC 6.3.5.2). Catalysed by GMP synthase (glutamine-hydrolysing): guaA (JW2491). Alternatively: ATP + Xanthosine 5'-phosphate + L-Glutamine + H2O <=> AMP + Diphosphate + GMP + L-Glutamate (R01231, EC 6.3.5.2). Catalysed by GMP synthase (glutamine-hydrolysing): guaA.
3) GMP <=> GDP. ATP + GMP <=> ADP + GDP (R00332, EC 2.7.4.8). Catalysed by guanylate kinase: gmk (JW3623).
4) GDP <=> GTP. ATP + GDP <=> ADP + GTP (R00330, EC 2.7.4.6). Catalysed by nucleoside-diphosphate kinase: ndk (JW2502).

Adenine ribonucleotide biosynthesis, IMP => ADP,ATP (module M00049, complete in this genome)
1) IMP => N6-(1,2-Dicarboxyethyl)-AMP. GTP + IMP + L-Aspartate <=> GDP + Orthophosphate + N6-(1,2-Dicarboxyethyl)-AMP (R01135, EC 6.3.4.4). Catalysed by adenylosuccinate synthase: purA (JW4135).
2) N6-(1,2-Dicarboxyethyl)-AMP => AMP. N6-(1,2-Dicarboxyethyl)-AMP <=> Fumarate + AMP (R01083, EC 4.3.2.2). Catalysed by adenylosuccinate lyase: purB.
3) AMP <=> ADP. ATP + AMP <=> 2 ADP (R00127, EC 2.7.4.3). Catalysed by adenylate kinase: adk (JW0463).
4) ADP <=> ATP. ATP + NDP <=> ADP + Nucleoside triphosphate (R00331, EC 2.7.4.6). Catalysed by nucleoside-diphosphate kinase: ndk.

Deoxyribonucleotide biosynthesis, ADP/GDP/CDP/UDP => dATP/dGTP/dCTP/dUTP (module M00053, complete in this genome)
1) ADP => dADP. dADP + Thioredoxin disulfide + H2O <=> Thioredoxin + ADP (R02017, EC 1.17.4.1). Catalysed by ribonucleoside-diphosphate reductase alpha chain: nrdA (JW2228), nrdE (JW2650); ribonucleoside-diphosphate reductase beta chain: nrdB (JW2229), nrdF (JW2651).
2) dADP <=> dATP. ATP + dADP <=> ADP + dATP (R01137, EC 2.7.4.6). Catalysed by nucleoside-diphosphate kinase: ndk.
3) New starting compound: GDP => dGDP. dGDP + Thioredoxin disulfide + H2O <=> GDP + Thioredoxin (R02019, EC 1.17.4.1). Catalysed by ribonucleoside-diphosphate reductase alpha chain: nrdA, nrdE; ribonucleoside-diphosphate reductase beta chain: nrdB, nrdF.
4) dGDP <=> dGTP. ATP + dGDP <=> ADP + dGTP (R01857, EC 2.7.4.6). Catalysed by nucleoside-diphosphate kinase: ndk.
5) New starting compound: CDP => dCDP. dCDP + Thioredoxin disulfide + H2O <=> Thioredoxin + CDP (R02024, EC 1.17.4.1). Catalysed by ribonucleoside-diphosphate reductase alpha chain: nrdA, nrdE; ribonucleoside-diphosphate reductase beta chain: nrdB, nrdF.
6) dCDP => dCTP. ATP + dCDP <=> ADP + dCTP (R02326, EC 2.7.4.6). Catalysed by nucleoside-diphosphate kinase: ndk.
7) New starting compound: UDP => dUDP. dUDP + Thioredoxin disulfide + H2O <=> Thioredoxin + UDP (R02018, EC 1.17.4.1). Catalysed by ribonucleoside-diphosphate reductase alpha chain: nrdA, nrdE; ribonucleoside-diphosphate reductase beta chain: nrdB, nrdF.
8) dUDP => dUTP. ATP + dUDP <=> ADP + dUTP (R02331, EC 2.7.4.6). Catalysed by nucleoside-diphosphate kinase: ndk.

Guanine ribonucleotide degradation, GMP => Urate (module M00959, complete in this genome)
1) GMP => Guanosine. GMP + H2O <=> Guanosine + Orthophosphate (R01227, EC 3.1.3.5, 3.1.3.-). Catalysed by 5'-nucleotidase: nagD; 5'/3'-nucleotidase: surE; 5'-nucleotidase / UDP-sugar diphosphatase: ushA; GMP/IMP 5'-nucleotidase: yrfG.
2) Guanosine <=> Guanine. Guanosine + Orthophosphate <=> Guanine + alpha-D-Ribose 1-phosphate (R02147, EC 2.4.2.1). Catalysed by purine-nucleoside phosphorylase: xapA; purine-nucleoside phosphorylase: deoD; purine-nucleoside/S-methyl-5'-thioadenosine phosphorylase / adenosine deaminase: yfiH; purine/pyrimidine-nucleoside phosphorylase: yaiE.
3) Guanine => Xanthine. Guanine + H2O <=> Xanthine + Ammonia (R01676, EC 3.5.4.3). Catalysed by guanine deaminase: guaD (JW5466).
4) Xanthine => Urate. Reaction R02103 (xdhA, yagR, yagS, xdhB, xdhC, yagT), as in step 7 of module M00958.

Further reactions
- 5-Hydroxyisourate => 5-Hydroxy-2-oxo-4-ureido-2,5-dihydro-1H-imidazole-5-carboxylate. 5-Hydroxyisourate + H2O <=> 5-Hydroxy-2-oxo-4-ureido-2,5-dihydro-1H-imidazole-5-carboxylate (R06601, EC 3.5.2.17). Catalysed by 5-hydroxyisourate hydrolase: yedX (JW1953).
- (S)-Allantoin <=> Allantoate. (S)-Allantoin + H2O <=> Allantoate (R02425, EC 3.5.2.5). Catalysed by allantoinase: allB (JW0500).
- D-Ribose 5-phosphate => 5-Phospho-alpha-D-ribose 1-diphosphate. ATP + D-Ribose 5-phosphate <=> AMP + 5-Phospho-alpha-D-ribose 1-diphosphate (R01049, EC 2.7.6.1). Catalysed by ribose-phosphate pyrophosphokinase: prsA (JW1198).
- 1-(5'-Phosphoribosyl)-5-amino-4-imidazolecarboxamide <=> 5-Amino-4-imidazolecarboxyamide. 1-(5'-Phosphoribosyl)-5-amino-4-imidazolecarboxamide + Diphosphate <=> 5-Amino-4-imidazolecarboxyamide + 5-Phospho-alpha-D-ribose 1-diphosphate (R04378, EC 2.4.2.7). Catalysed by adenine phosphoribosyltransferase: apt (JW0458).
- AMP => Adenine. AMP + H2O <=> Adenine + D-Ribose 5-phosphate (R00182, EC 3.2.2.4). Catalysed by AMP nucleosidase: amn (JW1963); pyrimidine/purine-5'-nucleotide nucleosidase: ygdH (JW2766).
- Adenine => Hypoxanthine. Adenine + H2O <=> Hypoxanthine + Ammonia (R01244, EC 3.5.4.2). Catalysed by adenine deaminase: ade (JW3640).
- Hypoxanthine => IMP. IMP + Diphosphate <=> Hypoxanthine + 5-Phospho-alpha-D-ribose 1-diphosphate (R01132, EC 2.4.2.8). Catalysed by hypoxanthine phosphoribosyltransferase: hpt (JW5009).
- Adenine <=> Deoxyadenosine. Deoxyadenosine + Orthophosphate <=> Adenine + 2-Deoxy-D-ribose 1-phosphate (R02557, EC 2.4.2.1). Catalysed by purine-nucleoside phosphorylase: xapA; purine-nucleoside phosphorylase: deoD.
- dAMP <=> dADP. ATP + dAMP <=> ADP + dADP (R01547, EC 2.7.4.3). Catalysed by adenylate kinase: adk.
- dAMP <=> Deoxyadenosine. dAMP + H2O <=> Deoxyadenosine + Orthophosphate (R02088, EC 3.1.3.5, 3.1.3.89). Catalysed by 5'-nucleotidase: nagD; 5'/3'-nucleotidase: surE; 5'-nucleotidase: yfdR (JW2358); 5'-deoxynucleotidase: yfbR (JW2288); 5'-nucleotidase / UDP-sugar diphosphatase: ushA.
- Deoxyadenosine => Deoxyinosine. Deoxyadenosine + H2O <=> Deoxyinosine + Ammonia (R02556, EC 3.5.4.4). Catalysed by adenosine deaminase: add.
- Deoxyinosine <=> Hypoxanthine. Deoxyinosine + Orthophosphate <=> Hypoxanthine + 2-Deoxy-D-ribose 1-phosphate (R02748, EC 2.4.2.1). Catalysed by purine-nucleoside phosphorylase: xapA; purine-nucleoside phosphorylase: deoD.
- AMP <=> Adenine. AMP + Diphosphate <=> Adenine + 5-Phospho-alpha-D-ribose 1-diphosphate (R00190, EC 2.4.2.7). Catalysed by adenine phosphoribosyltransferase: apt.
- Inosine <=> IMP. ATP + Inosine <=> ADP + IMP (R01131, EC 2.7.1.73). Catalysed by inosine kinase: gsk (JW0466).
- Adenosine <=> Adenine. Adenosine + Orthophosphate <=> Adenine + alpha-D-Ribose 1-phosphate (R01561, EC 2.4.2.1). Catalysed by purine-nucleoside phosphorylase: xapA; purine-nucleoside phosphorylase: deoD; purine-nucleoside/S-methyl-5'-thioadenosine phosphorylase / adenosine deaminase: yfiH; purine/pyrimidine-nucleoside phosphorylase: yaiE.
- Xanthine => Xanthosine 5'-phosphate. Xanthosine 5'-phosphate + Diphosphate <=> Xanthine + 5-Phospho-alpha-D-ribose 1-diphosphate (R02142, EC 2.4.2.22, 2.4.2.8). Catalysed by hypoxanthine phosphoribosyltransferase: hpt; xanthine phosphoribosyltransferase: gpt (JW0228).
- Xanthosine 5'-phosphate => Xanthosine. Xanthosine 5'-phosphate + H2O <=> Xanthosine + Orthophosphate (R02719, EC 3.1.3.5). Catalysed by 5'-nucleotidase: nagD; 5'/3'-nucleotidase: surE; 5'-nucleotidase / UDP-sugar diphosphatase: ushA.
- Xanthosine <=> Xanthine. Xanthosine + Orthophosphate <=> Xanthine + alpha-D-Ribose 1-phosphate (R02297, EC 2.4.2.1). Catalysed by purine-nucleoside phosphorylase: xapA; purine-nucleoside phosphorylase: deoD; purine/pyrimidine-nucleoside phosphorylase: yaiE.
- Allantoate => (S)-Ureidoglycine. Allantoate + H2O <=> (S)-Ureidoglycine + Ammonia + CO2 (R02423, EC 3.5.3.9). Catalysed by allantoate deiminase: allC (JW0504).
- (S)-Ureidoglycine => (S)-Ureidoglycolate. (S)-Ureidoglycine + H2O <=> (S)-Ureidoglycolate + Ammonia (R05554, EC 3.5.3.26). Catalysed by (S)-ureidoglycine aminohydrolase: ylbA (JW0503).
- (S)-Ureidoglycolate <=> Urea + Glyoxylate. (S)-Ureidoglycolate <=> Glyoxylate + Urea (R00776, EC 4.3.2.3). Catalysed by ureidoglycolate lyase: allA (JW0493).
- (S)-Ureidoglycolate => Oxalureate. (S)-Ureidoglycolate + NAD+ <=> Oxalureate + NADH + H+ (R02935, EC 1.1.1.350). Catalysed by ureidoglycolate dehydrogenase (NAD+): allD (JW0505).
- Carbamoyl phosphate => HCO3- + Ammonia. ATP + Ammonia + HCO3- <=> ADP + Carbamoyl phosphate + H2O (R00150, EC 2.7.2.2). Catalysed by carbamate kinase: yahI (JW0315), ybcF (JW0510), yqeA (JW2842).
- (S)-Ureidoglycolate => Oxalureate. (S)-Ureidoglycolate + NADP+ <=> Oxalureate + NADPH + H+ (R02936, EC 1.1.1.154). Catalysed by ureidoglycolate dehydrogenase (NAD+): allD.
- P1,P4-Bis(5'-adenosyl)tetraphosphate => ADP. P1,P4-Bis(5'-adenosyl)tetraphosphate + H2O <=> 2 ADP (R00125, EC 3.6.1.41). Catalysed by bis(5'-nucleosyl)-tetraphosphatase (symmetrical): apaH (JW0048).
- ATP => AMP. ATP + H2O <=> AMP + Diphosphate (R00087, EC 3.6.1.9). Catalysed by nucleoside triphosphate diphosphatase: mazG (JW2752).
- ATP => 3',5'-Cyclic AMP. ATP <=> 3',5'-Cyclic AMP + Diphosphate (R00089, EC 4.6.1.1). Catalysed by adenylate cyclase, class 1: cyaA (JW3778).
- 3',5'-Cyclic AMP => AMP. 3',5'-Cyclic AMP + H2O <=> AMP (R00191, EC 3.1.4.53). Catalysed by 3',5'-cyclic-AMP phosphodiesterase: cpdA (JW3000).
- ATP => dATP. ATP + Formate <=> dATP + CO2 + H2O (R11634, EC 1.1.98.6). Catalysed by ribonucleoside-triphosphate reductase (formate): nrdD (JW4197).
- GMP => IMP. IMP + Ammonia + NADP+ <=> GMP + NADPH + H+ (R01134, EC 1.7.1.7). Catalysed by GMP reductase: guaC (JW0101).
- GMP <=> Guanosine. ATP + Guanosine <=> ADP + GMP (R01228, EC 2.7.1.73). Catalysed by inosine kinase: gsk.
- Guanine => GMP. GMP + Diphosphate <=> Guanine + 5-Phospho-alpha-D-ribose 1-diphosphate (R01229, EC 2.4.2.22, 2.4.2.8). Catalysed by hypoxanthine phosphoribosyltransferase: hpt; xanthine phosphoribosyltransferase: gpt.
- dGTP => dGMP. dGTP + H2O <=> dGMP + Diphosphate (R01855, EC 3.6.1.-). Catalysed by XTP/dITP diphosphohydrolase: yggV (JW2921).
- dGMP <=> Deoxyguanosine. dGMP + H2O <=> Deoxyguanosine + Orthophosphate (R01968, EC 3.1.3.5, 3.1.3.89). Catalysed by 5'-nucleotidase: nagD; 5'/3'-nucleotidase: surE; 5'-nucleotidase: yfdR; 5'-deoxynucleotidase: yfbR; 5'-nucleotidase / UDP-sugar diphosphatase: ushA.
- dGMP <=> dGDP. ATP + dGMP <=> ADP + dGDP (R02090, EC 2.7.4.8). Catalysed by guanylate kinase: gmk.
- N6-Succino-2-amino-2'-deoxyadenylate => dZMP. N6-Succino-2-amino-2'-deoxyadenylate <=> dZMP + Fumarate (R12851, EC 4.3.2.2). Catalysed by adenylosuccinate lyase: purB.
- dZMP => dZDP. dZMP + ATP <=> dZDP + ADP (R12852, EC 2.7.4.8). Catalysed by guanylate kinase: gmk.
- dZDP => dZTP. dZDP + ATP <=> dZTP + ADP (R12853, EC 2.7.4.6). Catalysed by nucleoside-diphosphate kinase: ndk.
- Deoxyguanosine <=> Guanine. Deoxyguanosine + Orthophosphate <=> Guanine + 2-Deoxy-D-ribose 1-phosphate (R01969, EC 2.4.2.1). Catalysed by purine-nucleoside phosphorylase: xapA; purine-nucleoside phosphorylase: deoD.
- dGTP => Deoxyguanosine. dGTP + H2O <=> Deoxyguanosine + Triphosphate (R01856, EC 3.1.5.1). Catalysed by dGTPase: dgt (JW0156).
- GTP => GMP. GTP + H2O <=> GMP + Diphosphate (R00426, EC 3.6.1.9). Catalysed by nucleoside triphosphate diphosphatase: mazG.
- GTP => Guanosine 3'-diphosphate 5'-triphosphate. ATP + GTP <=> AMP + Guanosine 3'-diphosphate 5'-triphosphate (R00429, EC 2.7.6.5). Catalysed by GTP pyrophosphokinase: relA (JW2755); GTP diphosphokinase / guanosine-3',5'-bis(diphosphate) 3'-diphosphatase: spoT (JW3625).
- Guanosine 3'-diphosphate 5'-triphosphate <=> Guanosine 3',5'-bis(diphosphate). Guanosine 3'-diphosphate 5'-triphosphate + H2O <=> Guanosine 3',5'-bis(diphosphate) + Orthophosphate (R03409, EC 3.6.1.11, 3.6.1.40). Catalysed by exopolyphosphatase / guanosine-5'-triphosphate,3'-diphosphate pyrophosphatase: ppx (JW2487), gpp (JW5603).
- Guanosine 3',5'-bis(diphosphate) <=> GDP. Guanosine 3',5'-bis(diphosphate) + H2O <=> GDP + Diphosphate (R00336, EC 3.1.7.2). Catalysed by GTP diphosphokinase / guanosine-3',5'-bis(diphosphate) 3'-diphosphatase: spoT.
- GTP => 3',5'-Cyclic GMP. GTP <=> 3',5'-Cyclic GMP + Diphosphate (R00434, EC 4.6.1.1). Catalysed by adenylate cyclase, class 1: cyaA.
- GTP => dGTP. GTP + Formate <=> dGTP + CO2 + H2O (R11633, EC 1.1.98.6). Catalysed by ribonucleoside-triphosphate reductase (formate): nrdD.
- ITP => IDP. ITP + H2O <=> IDP + Orthophosphate (R00719, EC 3.6.1.73). Catalysed by inosine/xanthosine triphosphatase: yjjX (JW5801).
- IDP <=> ITP. ATP + IDP <=> ADP + ITP (R00722, EC 2.7.4.6). Catalysed by nucleoside-diphosphate kinase: ndk.
- ITP => IMP. ITP + H2O <=> IMP + Diphosphate (R00720, EC 3.6.1.66). Catalysed by XTP/dITP diphosphohydrolase: yggV; nucleoside triphosphate diphosphatase: mazG.
- ADP-ribose => D-Ribose 5-phosphate. ADP-ribose + H2O <=> AMP + D-Ribose 5-phosphate (R01054, EC 3.6.1.13, 3.6.1.-). Catalysed by ADP-ribose diphosphatase: nudF (JW3002); ADP compounds hydrolase: nudE (JW3360).
- alpha-D-Ribose 1-phosphate <=> D-Ribose 5-phosphate (R01057, EC 5.4.2.2, 5.4.2.7). Catalysed by phosphoglucomutase: pgm (JW0675); phosphopentomutase: yhfW (JW3343), deoB (JW4346).
- XTP => Xanthosine 5'-phosphate. XTP + H2O <=> Xanthosine 5'-phosphate + Diphosphate (R02720, EC 3.6.1.66). Catalysed by XTP/dITP diphosphohydrolase: yggV.
- dIDP <=> dITP. ATP + dIDP <=> ADP + dITP (R03530, EC 2.7.4.6). Catalysed by nucleoside-diphosphate kinase: ndk.
- dITP => 2'-Deoxyinosine 5'-phosphate. dITP + H2O <=> 2'-Deoxyinosine 5'-phosphate + Diphosphate (R03531, EC 3.6.1.66). Catalysed by XTP/dITP diphosphohydrolase: yggV.
- 2',3'-Cyclic AMP => 3'-AMP. 2',3'-Cyclic AMP + H2O <=> 3'-AMP (R03537, EC 3.1.4.16). Catalysed by 2',3'-cyclic-nucleotide 2'-phosphodiesterase / 3'-nucleotidase: cpdB (JW4171).
- 3'-AMP => Adenosine. 3'-AMP + H2O <=> Adenosine + Orthophosphate (R01562, EC 3.1.3.6). Catalysed by 2',3'-cyclic-nucleotide 2'-phosphodiesterase / 3'-nucleotidase: cpdB; 5'/3'-nucleotidase: surE.
- 2',3'-Cyclic GMP => Guanosine 3'-phosphate. 2',3'-Cyclic GMP + H2O <=> Guanosine 3'-phosphate (R05135, EC 3.1.4.16). Catalysed by 2',3'-cyclic-nucleotide 2'-phosphodiesterase / 3'-nucleotidase: cpdB.
- Guanosine 3'-phosphate => Guanosine. Guanosine 3'-phosphate + H2O <=> Guanosine + Orthophosphate (R02148, EC 3.1.3.6). Catalysed by 2',3'-cyclic-nucleotide 2'-phosphodiesterase / 3'-nucleotidase: cpdB; 5'/3'-nucleotidase: surE.
- Sulfate => Adenylyl sulfate. ATP + Sulfate <=> Diphosphate + Adenylyl sulfate (R00529, EC 2.7.7.4). Catalysed by sulfate adenylyltransferase subunit 1: cysN (JW2721); sulfate adenylyltransferase subunit 2: cysD (JW2722).
- Adenylyl sulfate => 3'-Phosphoadenylyl sulfate. ATP + Adenylyl sulfate <=> ADP + 3'-Phosphoadenylyl sulfate (R00509, EC 2.7.1.25). Catalysed by adenylylsulfate kinase: cysC (JW2720).

Compounds on the reference map, across all species
ATP; ADP; CO2; Ammonia; AMP; GDP; Glycine; DNA; GTP; RNA; Glyoxylate; 3'-Phosphoadenylyl sulfate; Adenosine 3',5'-bisphosphate; Sulfate; L-Glutamine; ITP; Urea; IDP; D-Ribose 5-phosphate; 5-Phospho-alpha-D-ribose 1-diphosphate; IMP; dATP; GMP; Adenine; Carbamoyl phosphate; dADP; Oxalate; Adenosine; Adenylyl sulfate; Guanine; Hypoxanthine; dGTP; HCO3-; Inosine; ADP-ribose; Deoxyguanosine; dAMP; dGDP; dGMP; Urate; Xanthine; Guanosine; Allantoate; Deoxyadenosine; 3',5'-Cyclic AMP; (S)-Ureidoglycolate; alpha-D-Ribose 1-phosphate; Xanthosine 5'-phosphate; XTP; Oxalureate; 3',5'-Cyclic GMP; Guanosine 3',5'-bis(diphosphate); P1,P4-Bis(5'-adenosyl)tetraphosphate; P1,P4-Bis(5'-guanosyl) tetraphosphate; dIDP; dITP; 3'-AMP; Oxamate; Xanthosine; (S)-Ureidoglycine; (R)(-)-Allantoin; (S)-Allantoin; 2',3'-Cyclic AMP; N-Formiminoglycine; 5-Phosphoribosylamine; Aminoimidazole ribotide; Adenosine tetraphosphate; Inosine 5'-tetraphosphate; N6-(1,2-Dicarboxyethyl)-AMP; 5'-Phosphoribosylglycinamide; 5-Amino-4-imidazolecarboxyamide; 5'-Phosphoribosyl-N-formylglycinamide; P1,P4-Bis(5'-xanthosyl) tetraphosphate; Guanosine 3'-diphosphate 5'-triphosphate; 2-(Formamido)-N1-(5'-phosphoribosyl)acetamidine; 1-(5'-Phosphoribosyl)-5-amino-4-imidazolecarboxamide; 1-(5'-Phosphoribosyl)-5-formamido-4-imidazolecarboxamide; 1-(5-Phospho-D-ribosyl)-5-amino-4-imidazolecarboxylate; 1-(5'-Phosphoribosyl)-5-amino-4-(N-succinocarboxamide)-imidazole; 5-Aminoimidazole; Deoxyinosine; Urate-3-ribonucleoside; 5-Ureido-4-imidazole carboxylate; 5-Amino-4-imidazole carboxylate; Acetyl adenylate; Guanosine 3'-phosphate; 2',3'-Cyclic GMP; Imidazolone; 2'-Deoxyinosine 5'-phosphate; P1,P3-Bis(5'-adenosyl) triphosphate; 5'-Benzoylphosphoadenosine; 5'-Butyrylphosphoinosine; 5-Hydroxyisourate; 5-Hydroxy-2-oxo-4-ureido-2,5-dihydro-1H-imidazole-5-carboxylate; 5-Carboxyamino-1-(5-phospho-D-ribosyl)imidazole; N6-Succino-2-amino-2'-deoxyadenylate; dZMP; dZDP; dZTP; 8-Hydroxyadenine; 2,8-Dihydroxyadenine

Modules complete in this genome
- De novo purine biosynthesis, PRPP + glutamine => IMP (M00048)
- Adenine ribonucleotide biosynthesis, IMP => ADP,ATP (M00049)
- Guanine ribonucleotide biosynthesis, IMP => GDP,GTP (M00050)
- Deoxyribonucleotide biosynthesis, ADP/GDP/CDP/UDP => dATP/dGTP/dCTP/dUTP (M00053)
- PRPP biosynthesis, ribose-5P => PRPP (M00005)
- Guanine ribonucleotide degradation, GMP => Urate (M00959)
- Adenine ribonucleotide degradation, AMP => Urate (M00958)

Related pathways
- Pentose phosphate pathway; Arginine biosynthesis; Alanine, aspartate and glutamate metabolism; Glycine, serine and threonine metabolism; Histidine metabolism; Glyoxylate and dicarboxylate metabolism; Thiamine metabolism; Riboflavin metabolism; Folate biosynthesis
